Pathway: Polycyclic aromatic hydrocarbon degradation - Pandoraea pnomenusa
KEGG pathway prb00624
Organism: Pandoraea pnomenusa (Prokaryotes > Bacteria > Betaproteobacteria > Pandoraea)
Projected from a reference pathway through KEGG orthologs, so not all of it need apply to this organism.
Class: Metabolism > Xenobiotics biodegradation and metabolism

Reactions
  4,5-Dihydroxyphthalate => 3,4-Dihydroxybenzoate. 4,5-Dihydroxyphthalate <=> 3,4-Dihydroxybenzoate + CO2 (R01635, EC 4.1.1.55). Catalysed by 4,5-dihydroxyphthalate decarboxylase: X636_17285.
  3,4-Dihydroxybenzoate => 3-Carboxy-cis,cis-muconate. 3,4-Dihydroxybenzoate + Oxygen <=> 3-Carboxy-cis,cis-muconate (R01631, EC 1.13.11.3). Catalysed by protocatechuate 3,4-dioxygenase, alpha subunit: X636_15545; protocatechuate 3,4-dioxygenase, beta subunit: X636_15540.
  4-Hydroxyphthalate => 3-Hydroxybenzoate. 4-Hydroxyphthalate <=> 3-Hydroxybenzoate + CO2 (R05375, EC 4.1.1.55). Catalysed by 4,5-dihydroxyphthalate decarboxylase: X636_17285.
  Fluorene => Fluoren-9-ol. Fluorene + Oxygen + NADH + H+ <=> Fluoren-9-ol + NAD+ + H2O (R05422, EC 1.14.12.12, 1.14.12.-). Catalysed by naphthalene 1,2-dioxygenase ferredoxin component: X636_05140; naphthalene 1,2-dioxygenase ferredoxin reductase component: X636_05155.
  Fluorene => (+)-(3S,4R)-cis-3,4-Dihydroxy-3,4-dihydrofluorene. Fluorene + Oxygen + NADH + H+ <=> (+)-(3S,4R)-cis-3,4-Dihydroxy-3,4-dihydrofluorene + NAD+ (R05423, EC 1.14.12.12). Catalysed by naphthalene 1,2-dioxygenase ferredoxin component: X636_05140; naphthalene 1,2-dioxygenase ferredoxin reductase component: X636_05155.
  Anthracene => Anthracene-cis-1,2-dihydrodiol. Anthracene + Oxygen + NADH + H+ <=> Anthracene-cis-1,2-dihydrodiol + NAD+ (R07704, EC 1.14.12.12). Catalysed by naphthalene 1,2-dioxygenase ferredoxin component: X636_05140; naphthalene 1,2-dioxygenase ferredoxin reductase component: X636_05155.
  Benzo[a]pyrene => Benzo[a]pyrene-cis-9,10-dihydrodiol. Benzo[a]pyrene + Oxygen + NADH + H+ <=> Benzo[a]pyrene-cis-9,10-dihydrodiol + NAD+ (R09159, EC 1.14.12.12). Catalysed by naphthalene 1,2-dioxygenase ferredoxin component: X636_05140; naphthalene 1,2-dioxygenase ferredoxin reductase component: X636_05155.
